tarmodelcandida (hongzhonglu/AlphaGEM): genome-scale metabolic model of an organism or community that the file does not name
File tarmodelcandida.yml in the GitHub repository hongzhonglu/AlphaGEM.

The model has 3788 reactions, 2671 metabolites and 840 genes. Metabolites by compartment: cytosol 839, mitochondrion 324, extracellular space 270, erm 240, lp 145, mitochondrial membrane 145, er 133, compartment p 133, ce 101, vm 86, nucleus 75, gm 71, Golgi apparatus 61, vacuole 48.

Subsystems (reactions, genes):
- Glycerophospholipid metabolism: 407, 24
- Glycerolipid metabolism: 325, 23
- Exchange reaction: 264, 0
- Transport [c, e]: 232, 52
- Inositol phosphate metabolism: 188, 22
- SLIME reaction: 188, 0
- Sphingoglycolipid metabolism: 170, 8
- Transport [c, m]: 123, 26
- Purine metabolism: 92, 47
- Sphingolipid metabolism: 88, 16
- Fatty acid degradation: 82, 5
- Transport [erm, lp]: 78, 0
- Transport [c, erm]: 72, 2
- Transport [ce, erm]: 60, 2
- Pyrimidine metabolism: 54, 30
- Transport [c, v]: 50, 12
- Transport [c, n]: 48, 0
- Transport [c, p]: 45, 4
- Fatty acid biosynthesis: 43, 12
- Steroid biosynthesis: 42, 17
- Biosynthesis of unsaturated fatty acids: 41, 7
- Transport [er, g]: 41, 1
- Transport [erm, gm]: 41, 3
- Transport [erm, vm]: 40, 0
- tRNA metabolism: 39, 38
- Terpenoid backbone biosynthesis: 35, 14
- Transport [c, lp]: 34, 0
- Transport [c, ce]: 33, 5
- Glycine, serine and threonine metabolism: 32, 21
- Cysteine and methionine metabolism: 31, 25
- Transport [erm, mm]: 30, 0
- Transport [c, er]: 29, 4
- Arginine and proline metabolism: 27, 16
- Glycolysis / gluconeogenesis: 26, 26
- N-glycan biosynthesis: 26, 26
- Pyruvate metabolism: 23, 17
- Valine, leucine and isoleucine metabolism: 22, 10
- Glutathione metabolism: 22, 21
- Nicotinate and nicotinamide metabolism: 21, 15
- Fatty acid ester pathway: 20, 25
- Phenylalanine, tyrosine and tryptophan biosynthesis: 19, 12
- Tryptophan metabolism: 17, 12
- Transport [c, g]: 17, 5
- Alanine, aspartate and glutamate metabolism: 16, 15
- Porphyrin and chlorophyll metabolism: 16, 19
- Pentose phosphate pathway: 16, 15
- Alternate carbon metabolism: 16, 9
- Folate biosynthesis: 15, 10
- Citrate cycle (TCA cycle): 15, 17
- Transport [c, mm]: 15, 1
- Sulfur metabolism: 14, 9
- Transport [c, vm]: 14, 1
- Histidine metabolism: 13, 10
- Starch and sucrose metabolism: 12, 16
- Riboflavin metabolism: 12, 11
- Ubiquinone and other terpenoid-quinone biosynthesis: 12, 12
- Complex alcohol metabolism: 12, 7
- Dipeptidases: 12, 3
- Vitamin b6 metabolism: 11, 6
- Thiamine metabolism: 11, 5
- Amino sugar and nucleotide sugar metabolism: 10, 11
- Fructose and mannose metabolism: 10, 7
- Oxidative phosphorylation: 10, 65
- Galactose metabolism: 10, 4
- Lysine metabolism: 9, 11
- Pantothenate and coa biosynthesis: 9, 7
- One carbon pool by folate: 9, 9
- Arginine biosynthesis: 9, 8
- Tyrosine metabolism: 9, 4
- Growth: 9, 0
- Pentose and glucuronate interconversions: 8, 3
- Glyoxylate and dicarboxylate metabolism: 8, 4
- Transport [erm, n]: 8, 0
- Transport [vm, gm]: 8, 0
- Transport [vm, ce]: 8, 0
- Glycosylphosphatidylinositol (gpi)-anchor biosynthesis: 7, 8
- Nitrogen metabolism: 7, 3
- Phenylalanine metabolism: 6, 6
- Arachidonic acid metabolism: 6, 1
- Transport [c, gm]: 6, 0
- Transport [m, mm]: 6, 3
- Methylglyoxal metabolism: 6, 1
- Lipoic acid metabolism: 6, 3
- Biotin metabolism: 5, 4
- C5-branched dibasic acid metabolism: 5, 4
- Transport [erm, er]: 5, 1
- Transport [p, m]: 5, 0
- Beta-alanine metabolism: 4, 1
- Butanoate metabolism: 3, 2
- Cyclic nucleotide metabolism: 3, 1
- Carnitine metabolism: 3, 2
- Cellular response to anaerobic conditions: 3, 1
- Transport[c, e]: 3, 1
- Ascospore biosynthesis: 2, 1
- Superoxide metabolism: 2, 2
- Other: 2, 2
- Ascorbate and aldarate metabolism: 2, 1
- Taurine and hypotaurine metabolism: 2, 0
- Propanoate metabolism: 1, 0
- Transport [m, v]: 1, 1
- Threonylcarbamoyladenosine metabolism: 1, 1
- Peptidyl-diphthamide biosynthetic process: 1, 1
- DNA repair: 1, 1
- Insect hormone biosynthesis: 1, 1

Biomass reaction biomass pseudoreaction: 55.3 ATP + 55.3 H2O + lipid + protein + carbohydrate + RNA + DNA + cofactor + ion => 55.3 ADP + biomass + 55.3 H+ + 55.3 phosphate